Selenocompound metabolism - Pseudomonas sp. SD17-1
KEGG pathway psdd00450
Organism: Pseudomonas sp. SD17-1 (Prokaryotes > Bacteria > other Gammaproteobacteria > Pseudomonas)
The steps and any description are KEGG's general ones. This genome's genes are matched to them by orthology.
Only part of this genome's gene assignments is listed here.
Class: Metabolism > Metabolism of other amino acids

Reactions:
- Hydrogen selenide => Selenophosphoric acid. ATP + Hydrogen selenide + H2O <=> AMP + Selenophosphoric acid + Orthophosphate (R03595, EC 2.7.9.3). Catalysed by selenide, water dikinase: selD (N0B28_11630).
- Selenate => Adenylyl selenate. ATP + Selenate <=> Diphosphate + Adenylyl selenate (R04929, EC 2.7.7.4). Catalysed by sulfate adenylyltransferase subunit 2: cysD (N0B28_21565).
